Cell Envelope Biosynthesis in Peptoniphilus lacrimalis DSM 7455
Subsystem of EMBL GEMs Peptoniphilus lacrimalis DSM 7455, a genome-scale metabolic model of Peptoniphilus lacrimalis DSM 7455. It holds 88 reactions and 26 genes.
The model file names no subsystems; reactions are grouped by the subsystem or pathway that their identifiers have in BiGG, VMH, KEGG or MetaCyc, so a group may be only a fragment of its pathway.

- Acetoacetyl-ACP + H+ + NADPH <-> (3R)-3-Hydroxyacyl-[acyl-carrier protein] + NADP+ in the cytosol. 3-oxoacyl-[acyl-carrier-protein] reductase (n-C4:0) (EC 1.1.1.100), encoded by WP_009345812.1 or WP_019034735.1 or WP_026302275.1.
- (3R)-3-Hydroxyacyl-[acyl-carrier protein] -> But-2-enoyl-[acyl-carrier protein] + H2O in the cytosol. 3-hydroxyacyl-[acyl-carrier-protein] dehydratase (n-C4:0) (EC 4.2.1.58), encoded by WP_019034737.1.
- But-2-enoyl-[acyl-carrier protein] + H+ + NADH -> Butyryl-ACP (n-C4:0ACP) + NAD+ in the cytosol. Enoyl-[acyl-carrier-protein] reductase (NADH) (n-C4:0) (EC 2.3.1.-), encoded by WP_019034733.1.
- Butyryl-ACP (n-C4:0ACP) + H+ + Malonyl-[acyl-carrier protein] -> 3-Oxohexanoyl-[acyl-carrier protein] + Acyl carrier protein + CO2 in the cytosol. 3-oxoacyl-[acyl-carrier-protein] synthase (n-C6:0) (EC 2.3.1.86), encoded by WP_019034732.1 or WP_019034736.1.
- 3-Oxohexanoyl-[acyl-carrier protein] + H+ + NADPH <-> (R)-3-Hydroxyhexanoyl-[acyl-carrier protein] + NADP+ in the cytosol. 3-oxoacyl-[acyl-carrier-protein] reductase (n-C6:0) (EC 2.3.1.86), encoded by WP_009345812.1 or WP_019034735.1 or WP_026302275.1.
- (R)-3-Hydroxyhexanoyl-[acyl-carrier protein] -> H2O + Trans-Hex-2-enoyl-[acyl-carrier protein] in the cytosol. 3-hydroxyacyl-[acyl-carrier-protein] dehydratase (n-C6:0) (EC 4.2.1.59), encoded by WP_019034737.1.
- H+ + NADH + Trans-Hex-2-enoyl-[acyl-carrier protein] -> Hexanoyl-ACP (n-C6:0ACP) + NAD+ in the cytosol. Enoyl-[acyl-carrier-protein] reductase (NADH) (n-C6:0) (EC 2.3.1.-), encoded by WP_019034733.1.
- H+ + Hexanoyl-ACP (n-C6:0ACP) + Malonyl-[acyl-carrier protein] -> 3-Oxooctanoyl-[acyl-carrier protein] + Acyl carrier protein + CO2 in the cytosol. 3-oxoacyl-[acyl-carrier-protein] synthase (n-C8:0) (EC 2.3.1.86), encoded by WP_019034732.1 or WP_019034736.1.
- 3-Oxooctanoyl-[acyl-carrier protein] + H+ + NADPH <-> (R)-3-Hydroxyoctanoyl-[acyl-carrier protein] + NADP+ in the cytosol. 3-oxoacyl-[acyl-carrier-protein] reductase (n-C8:0) (EC 2.3.1.86), encoded by WP_009345812.1 or WP_019034735.1 or WP_026302275.1.
- (R)-3-Hydroxyoctanoyl-[acyl-carrier protein] -> H2O + Trans-Oct-2-enoyl-[acyl-carrier protein] in the cytosol. 3-hydroxyacyl-[acyl-carrier-protein] dehydratase (n-C8:0) (EC 4.2.1.59), encoded by WP_019034737.1.
- H+ + NADH + Trans-Oct-2-enoyl-[acyl-carrier protein] -> NAD+ + Octanoyl-ACP (n-C8:0ACP) in the cytosol. Enoyl-[acyl-carrier-protein] reductase (NADH) (n-C8:0) (EC 2.3.1.-), encoded by WP_019034733.1.
- H+ + Malonyl-[acyl-carrier protein] + Octanoyl-ACP (n-C8:0ACP) -> 3-Oxodecanoyl-[acyl-carrier protein] + Acyl carrier protein + CO2 in the cytosol. 3-oxoacyl-[acyl-carrier-protein] synthase (n-C10:0) (EC 2.3.1.86), encoded by WP_019034732.1 or WP_019034736.1.
- 3-Oxodecanoyl-[acyl-carrier protein] + H+ + NADPH <-> (R)-3-Hydroxydecanoyl-[acyl-carrier protein] + NADP+ in the cytosol. 3-oxoacyl-[acyl-carrier-protein] reductase (n-C10:0) (EC 2.3.1.86), encoded by WP_009345812.1 or WP_019034735.1 or WP_026302275.1.
- (R)-3-Hydroxydecanoyl-[acyl-carrier protein] -> H2O + Trans-Dec-2-enoyl-[acyl-carrier protein] in the cytosol. 3-hydroxyacyl-[acyl-carrier-protein] dehydratase (n-C10:0) (EC 4.2.1.59), encoded by WP_019034737.1.
- H+ + NADH + Trans-Dec-2-enoyl-[acyl-carrier protein] -> Decanoyl-ACP (n-C10:0ACP) + NAD+ in the cytosol. Enoyl-[acyl-carrier-protein] reductase (NADH) (n-C10:0) (EC 2.3.1.-), encoded by WP_019034733.1.
- Decanoyl-ACP (n-C10:0ACP) + H+ + Malonyl-[acyl-carrier protein] -> 3-Oxododecanoyl-[acyl-carrier protein] + Acyl carrier protein + CO2 in the cytosol. 3-oxoacyl-[acyl-carrier-protein] synthase (n-C12:0) (EC 2.3.1.86), encoded by WP_019034732.1 or WP_019034736.1.
- 3-Oxododecanoyl-[acyl-carrier protein] + H+ + NADPH <-> (R)-3-Hydroxydodecanoyl-[acyl-carrier protein] + NADP+ in the cytosol. 3-oxoacyl-[acyl-carrier-protein] reductase (n-C12:0) (EC 2.3.1.86), encoded by WP_009345812.1 or WP_019034735.1 or WP_026302275.1.
- (R)-3-Hydroxydodecanoyl-[acyl-carrier protein] -> H2O + Trans-Dodec-2-enoyl-[acyl-carrier protein] in the cytosol. 3-hydroxyacyl-[acyl-carrier-protein] dehydratase (n-C12:0) (EC 4.2.1.59), encoded by WP_019034737.1.
- H+ + NADH + Trans-Dodec-2-enoyl-[acyl-carrier protein] -> Dodecanoyl-ACP (n-C12:0ACP) + NAD+ in the cytosol. Enoyl-[acyl-carrier-protein] reductase (NADH) (n-C12:0) (EC 2.3.1.-), encoded by WP_019034733.1.
- Dodecanoyl-ACP (n-C12:0ACP) + H+ + Malonyl-[acyl-carrier protein] -> 3-Oxotetradecanoyl-[acyl-carrier protein] + Acyl carrier protein + CO2 in the cytosol. 3-oxoacyl-[acyl-carrier-protein] synthase (n-C14:0) (EC 2.3.1.86), encoded by WP_019034732.1 or WP_019034736.1.
- 3-Oxotetradecanoyl-[acyl-carrier protein] + H+ + NADPH <-> (R)-3-Hydroxytetradecanoyl-[acyl-carrier protein] + NADP+ in the cytosol. 3-oxoacyl-[acyl-carrier-protein] reductase (n-C14:0) (EC 2.3.1.86), encoded by WP_009345812.1 or WP_019034735.1 or WP_026302275.1.
- (R)-3-Hydroxytetradecanoyl-[acyl-carrier protein] -> H2O + Trans-Tetradec-2-enoyl-[acyl-carrier protein] in the cytosol. 3-hydroxyacyl-[acyl-carrier-protein] dehydratase (n-C14:0) (EC 4.2.1.59), encoded by WP_019034737.1.
- H+ + NADH + Trans-Tetradec-2-enoyl-[acyl-carrier protein] -> Myristoyl-ACP (n-C14:0ACP) + NAD+ in the cytosol. Enoyl-[acyl-carrier-protein] reductase (NADH) (n-C14:0) (EC 2.3.1.-), encoded by WP_019034733.1.
- H+ + Malonyl-[acyl-carrier protein] + Myristoyl-ACP (n-C14:0ACP) -> 3-Oxohexadecanoyl-[acyl-carrier protein] + Acyl carrier protein + CO2 in the cytosol. 3-oxoacyl-[acyl-carrier-protein] synthase (n-C16:0) (EC 2.3.1.86), encoded by WP_019034732.1 or WP_019034736.1.
- 3-Oxohexadecanoyl-[acyl-carrier protein] + H+ + NADPH <-> R-3-hydroxypalmitoyl-[acyl-carrier protein] + NADP+ in the cytosol. 3-oxoacyl-[acyl-carrier-protein] reductase (n-C16:0) (EC 2.3.1.86), encoded by WP_009345812.1 or WP_019034735.1 or WP_026302275.1.
- R-3-hydroxypalmitoyl-[acyl-carrier protein] -> H2O + Trans-Hexadec-2-enoyl-[acyl-carrier protein] in the cytosol. 3-hydroxyacyl-[acyl-carrier-protein] dehydratase (n-C16:0) (EC 4.2.1.59), encoded by WP_019034737.1.
- H+ + NADH + Trans-Hexadec-2-enoyl-[acyl-carrier protein] -> NAD+ + Palmitoyl-ACP (n-C16:0ACP) in the cytosol. Enoyl-[acyl-carrier-protein] reductase (NADH) (n-C16:0) (EC 1.3.1.9), encoded by WP_019034733.1.
- H+ + Malonyl-[acyl-carrier protein] + Palmitoyl-ACP (n-C16:0ACP) -> 3-Oxooctadecanoyl-[acyl-carrier protein] + Acyl carrier protein + CO2 in the cytosol. 3-oxoacyl-[acyl-carrier-protein] synthase (n-C18:0) (EC 2.3.1.41), encoded by WP_019034732.1 or WP_019034736.1.
- 3-Oxooctadecanoyl-[acyl-carrier protein] + H+ + NADPH <-> (R)-3-Hydroxyoctadecanoyl-[acyl-carrier protein] + NADP+ in the cytosol. 3-oxoacyl-[acyl-carrier-protein] reductase (n-C18:0) (EC 1.1.1.100), encoded by WP_009345812.1 or WP_019034735.1 or WP_026302275.1.
- (R)-3-Hydroxyoctadecanoyl-[acyl-carrier protein] -> H2O + Trans-octadec-2-enoyl-[acyl-carrier protein] in the cytosol. 3-hydroxyacyl-[acyl-carrier-protein] dehydratase (n-C18:0) (EC 4.2.1.61), encoded by WP_019034737.1.
- H+ + NADH + Trans-octadec-2-enoyl-[acyl-carrier protein] -> NAD+ + Octadecanoyl-ACP (n-C18:0ACP) in the cytosol. Enoyl-[acyl-carrier-protein] reductase (NADH) (n-C18:0) (EC 1.3.1.9), encoded by WP_019034733.1.
- Acyl carrier protein + ATP + Tetradecanoate (n-C14:0) -> AMP + Myristoyl-ACP (n-C14:0ACP) + Diphosphate in the cytosol. Acyl-[acyl-carrier-protein] synthetase (n-C14:0) (EC 6.2.1.20), no gene assigned.
- Acyl carrier protein + ATP + Hexadecanoate (n-C16:0) -> AMP + Palmitoyl-ACP (n-C16:0ACP) + Diphosphate in the cytosol. Acyl-[acyl-carrier-protein] synthetase  (n-C16:0) (EC 6.2.1.20), no gene assigned.
- Acyl carrier protein + ATP + Hexadecenoate (n-C16:1) -> AMP + Cis-hexadec-9-enoyl-[acyl-carrier protein] (n-C16:1) + Diphosphate in the cytosol. Acyl-[acyl-carrier-protein] synthetase  (n-C16:1), no gene assigned.
- H+ + Cis-hexadec-9-enoyl-[acyl-carrier protein] (n-C16:1) + Malonyl-[acyl-carrier protein] -> 3-oxo-cis-vacc-11-enoyl-[acyl-carrier protein] + Acyl carrier protein + CO2 in the cytosol. 3-oxoacyl-[acyl-carrier-protein] synthase (n-C18:1) (EC 2.3.1.179), encoded by WP_019034732.1 or WP_019034736.1.
- 3-oxo-cis-vacc-11-enoyl-[acyl-carrier protein] + H+ + NADPH -> (R)-3-hydroxy-cis-vacc-11-enoyl-[acyl-carrier protein] + NADP+ in the cytosol. 3-oxoacyl-[acyl-carrier-protein] reductase (n-C18:1) (EC 1.1.1.100), encoded by WP_009345812.1 or WP_019034735.1 or WP_026302275.1.
- (R)-3-hydroxy-cis-vacc-11-enoyl-[acyl-carrier protein] -> H2O + Trans-3-cis-11-vacceoyl-[acyl-carrier protein] in the cytosol. 3-hydroxyacyl-[acyl-carrier-protein] dehydratase (n-C18:1) (EC 4.2.1.61), encoded by WP_019034737.1.
- H+ + NADH + Trans-3-cis-11-vacceoyl-[acyl-carrier protein] -> NAD+ + Cis-octadec-11-enoyl-[acyl-carrier protein] (n-C18:1) in the cytosol. Enoyl-[acyl-carrier-protein] reductase (NADH) (n-C18:1) (EC 1.3.1.9), encoded by WP_019034733.1.
- Acyl carrier protein + ATP + Octadecenoate (n-C18:1) -> AMP + Cis-octadec-11-enoyl-[acyl-carrier protein] (n-C18:1) + Diphosphate in the cytosol. Acyl-[acyl-carrier-protein] synthetase  (n-C18:1), no gene assigned.
- Acyl carrier protein + ATP + Octadecanoate (n-C18:0) -> AMP + Octadecanoyl-ACP (n-C18:0ACP) + Diphosphate in the cytosol. Acyl-[acyl-carrier-protein] synthetase  (n-C18:0) (EC 6.2.1.20), no gene assigned.
- Trans-Dec-2-enoyl-[acyl-carrier protein] <-> Cis-dec-3-enoyl-[acyl-carrier protein] (n-C10:1) in the cytosol. Trans-2-decenoyl-ACP isomerase, no gene assigned.
- Cis-dec-3-enoyl-[acyl-carrier protein] (n-C10:1) + H+ + Malonyl-[acyl-carrier protein] -> 3-oxo-cis-dodec-5-enoyl-[acyl-carrier protein] + Acyl carrier protein + CO2 in the cytosol. 3-oxoacyl-[acyl-carrier-protein] synthase (n-C12:1) (EC 2.3.1.41), encoded by WP_019034732.1 or WP_019034736.1.
- 3-oxo-cis-dodec-5-enoyl-[acyl-carrier protein] + H+ + NADPH -> (R)-3-hydroxy-cis-dodec-5-enoyl-[acyl-carrier protein] + NADP+ in the cytosol. 3-oxoacyl-[acyl-carrier-protein] reductase (n-C12:1) (EC 1.1.1.100), encoded by WP_009345812.1 or WP_019034735.1 or WP_026302275.1.
- (R)-3-hydroxy-cis-dodec-5-enoyl-[acyl-carrier protein] -> H2O + Trans-3-cis-5-dodecenoyl-[acyl-carrier protein] in the cytosol. 3-hydroxyacyl-[acyl-carrier-protein] dehydratase (n-C12:1) (EC 4.2.1.61), encoded by WP_019034737.1.
- H+ + NADH + Trans-3-cis-5-dodecenoyl-[acyl-carrier protein] -> Cis-dodec-5-enoyl-[acyl-carrier protein] (n-C12:1) + NAD+ in the cytosol. Enoyl-[acyl-carrier-protein] reductase (NADH) (n-C12:1) (EC 1.3.1.9), encoded by WP_019034733.1.
- Cis-dodec-5-enoyl-[acyl-carrier protein] (n-C12:1) + H+ + Malonyl-[acyl-carrier protein] -> 3-oxo-cis-myristol-7-eoyl-[acyl-carrier protein] + Acyl carrier protein + CO2 in the cytosol. 3-oxoacyl-[acyl-carrier-protein] synthase (n-C14:1) (EC 2.3.1.41), encoded by WP_019034732.1 or WP_019034736.1.
- 3-oxo-cis-myristol-7-eoyl-[acyl-carrier protein] + H+ + NADPH -> (R)-3-hydroxy-cis-myristol-7-eoyl-[acyl-carrier protein] + NADP+ in the cytosol. 3-oxoacyl-[acyl-carrier-protein] reductase (n-C14:1) (EC 1.1.1.100), encoded by WP_009345812.1 or WP_019034735.1 or WP_026302275.1.
- (R)-3-hydroxy-cis-myristol-7-eoyl-[acyl-carrier protein] -> H2O + Trans-3-cis-7-myristoleoyl-[acyl-carrier protein] in the cytosol. 3-hydroxyacyl-[acyl-carrier-protein] dehydratase (n-C14:1) (EC 4.2.1.61), encoded by WP_019034737.1.
- H+ + NADH + Trans-3-cis-7-myristoleoyl-[acyl-carrier protein] -> NAD+ + Cis-tetradec-7-enoyl-[acyl-carrier protein] (n-C14:1) in the cytosol. Enoyl-[acyl-carrier-protein] reductase (NADH) (n-C14:1) (EC 1.3.1.9), encoded by WP_019034733.1.
- H+ + Malonyl-[acyl-carrier protein] + Cis-tetradec-7-enoyl-[acyl-carrier protein] (n-C14:1) -> 3-oxo-cis-palm-9-eoyl-[acyl-carrier protein] + Acyl carrier protein + CO2 in the cytosol. 3-oxoacyl-[acyl-carrier-protein] synthase (n-C16:1) (EC 2.3.1.41), encoded by WP_019034732.1 or WP_019034736.1.
- 3-oxo-cis-palm-9-eoyl-[acyl-carrier protein] + H+ + NADPH -> (R)-3-hydroxy-cis-palm-9-eoyl-[acyl-carrier protein] + NADP+ in the cytosol. 3-oxoacyl-[acyl-carrier-protein] reductase (n-C16:1) (EC 1.1.1.100), encoded by WP_009345812.1 or WP_019034735.1 or WP_026302275.1.
- (R)-3-hydroxy-cis-palm-9-eoyl-[acyl-carrier protein] -> H2O + Trans-3-cis-9-palmitoleoyl-[acyl-carrier protein] in the cytosol. 3-hydroxyacyl-[acyl-carrier-protein] dehydratase (n-C16:1) (EC 4.2.1.61), encoded by WP_019034737.1.
- H+ + NADH + Trans-3-cis-9-palmitoleoyl-[acyl-carrier protein] -> Cis-hexadec-9-enoyl-[acyl-carrier protein] (n-C16:1) + NAD+ in the cytosol. Enoyl-[acyl-carrier-protein] reductase (NADH) (n-C16:1) (EC 1.3.1.9), encoded by WP_019034733.1.
- 2 D-Alanine + ATP <-> ADP + D-Alanyl-D-alanine + H+ + Phosphate in the cytosol. D-alanine-D-alanine ligase (reversible) (EC 6.3.2.4), encoded by WP_004824416.1.
- D-Alanyl-D-alanine + ATP + UDP-N-acetylmuramoyl-L-alanyl-D-gamma-glutamyl-meso-2,6-diaminopimelate -> ADP + H+ + Phosphate + UDP-N-acetylmuramoyl-L-alanyl-D-glutamyl-meso-2,6-diaminopimeloyl-D-alanyl-D-alanine in the cytosol. UDP-N-acetylmuramoyl-L-alanyl-D-glutamyl-meso-2,6-diaminopimeloyl-D-alanyl-D-alanine synthetase (EC 6.3.2.10), encoded by WP_019034661.1.
- Undecaprenyl phosphate + UDP-N-acetylmuramoyl-L-alanyl-D-glutamyl-meso-2,6-diaminopimeloyl-D-alanyl-D-alanine -> Undecaprenyl-diphospho-N-acetylmuramoyl-L-alanyl-D-glutamyl-meso-2,6-diaminopimeloyl-D-alanyl-D-alanine + UMP in the cytosol. Phospho-N-acetylmuramoyl-pentapeptide-transferase (meso-2,6-diaminopimelate) (EC 2.7.8.13), encoded by WP_019034801.1.
- UDP-N-acetyl-D-glucosamine + Undecaprenyl-diphospho-N-acetylmuramoyl-L-alanyl-D-glutamyl-meso-2,6-diaminopimeloyl-D-alanyl-D-alanine -> H+ + Undecaprenyl-diphospho-N-acetylmuramoyl-(N-acetylglucosamine)-L-ala-D-glu-meso-2,6-diaminopimeloyl-D-ala-D-ala + UDP in the cytosol. UDP-N-acetylglucosamine-N-acetylmuramyl-(pentapeptide)pyrophosphoryl-undecaprenol N-acetylglucosamine transferase (EC 2.4.1.227), encoded by WP_009345077.1.
- H2O + Tetradecanoyl-CoA (n-C14:0CoA) -> CoA + H+ + Tetradecanoate (n-C14:0) in the cytosol. Fatty-acid-CoA thioesterase (tetradecanoate) (EC 3.1.2.2), encoded by WP_009346313.1.
- ATP [cytosol] + CoA [cytosol] + Dodecanoate (n-C12:0) [periplasm] + H+ [periplasm] -> AMP [cytosol] + Dodecanoyl-CoA (n-C12:0CoA) [cytosol] + H+ [cytosol] + Diphosphate [cytosol]. Fatty-acid-CoA ligase (dodecanoate transport via vectoral Co-A coupling), no gene assigned.
- ATP [cytosol] + CoA [cytosol] + H+ [periplasm] + Tetradecenoate (n-C14:1) [periplasm] -> AMP [cytosol] + H+ [cytosol] + Diphosphate [cytosol] + Tetradecenoyl-CoA (n-C14:1CoA) [cytosol]. Fatty-acid-CoA ligase (tetradecenoate transport via vectoral Co-A coupling), no gene assigned.
- H2O + Tetradecenoyl-CoA (n-C14:1CoA) -> CoA + H+ + Tetradecenoate (n-C14:1) in the cytosol. Fatty-acid-CoA thioesterase (tetradecenoate), no gene assigned.
- ATP [cytosol] + CoA [cytosol] + H+ [periplasm] + Hexadecanoate (n-C16:0) [periplasm] -> AMP [cytosol] + H+ [cytosol] + Palmitoyl-CoA (n-C16:0CoA) [cytosol] + Diphosphate [cytosol]. Fatty-acid-CoA ligase (hexadecanoate transport via vectoral Co-A coupling), no gene assigned.
- H2O + Palmitoyl-CoA (n-C16:0CoA) -> CoA + H+ + Hexadecanoate (n-C16:0) in the cytosol. Fatty-acid-CoA thioesterase (hexadecanoate) (EC 3.1.2.22), encoded by WP_009346313.1.
- ATP [cytosol] + CoA [cytosol] + H+ [periplasm] + Hexadecenoate (n-C16:1) [periplasm] -> AMP [cytosol] + H+ [cytosol] + Hexadecenoyl-CoA (n-C16:1CoA) [cytosol] + Diphosphate [cytosol]. Fatty-acid-CoA ligase (hexadecenoate transport via vectoral Co-A coupling), no gene assigned.
- H2O + Hexadecenoyl-CoA (n-C16:1CoA) -> CoA + H+ + Hexadecenoate (n-C16:1) in the cytosol. Fatty-acid-CoA thioesterase (hexadecenoate), encoded by WP_009346313.1.
- Acetyl-CoA + D-Glucosamine 1-phosphate -> N-Acetyl-D-glucosamine 1-phosphate + CoA + H+ in the cytosol. Glucosamine-1-phosphate N-acetyltransferase (EC 2.3.1.157), encoded by WP_004824176.1.
- N-Acetyl-D-glucosamine 1-phosphate + H+ + UTP -> Diphosphate + UDP-N-acetyl-D-glucosamine in the cytosol. UDP-N-acetylglucosamine diphosphorylase (EC 2.7.7.23), encoded by WP_004824176.1.
- Phosphoenolpyruvate + UDP-N-acetyl-D-glucosamine -> Phosphate + UDP-N-acetyl-3-O-(1-carboxyvinyl)-D-glucosamine in the cytosol. UDP-N-acetylglucosamine 1-carboxyvinyltransferase (EC 2.5.1.7), encoded by WP_019035260.1.
- H+ + NADPH + UDP-N-acetyl-3-O-(1-carboxyvinyl)-D-glucosamine -> NADP+ + UDP-N-acetylmuramate in the cytosol. UDP-N-acetylenolpyruvoylglucosamine reductase (EC 1.3.1.98), encoded by WP_019034212.1.
- L-Alanine + ATP + UDP-N-acetylmuramate -> ADP + H+ + Phosphate + UDP-N-acetylmuramoyl-L-alanine in the cytosol. UDP-N-acetylmuramoyl-L-alanine synthetase (EC 6.3.2.8), encoded by WP_019034722.1.
- ATP + D-Glutamate + UDP-N-acetylmuramoyl-L-alanine -> ADP + H+ + Phosphate + UDP-N-acetylmuramoyl-L-alanyl-D-glutamate in the cytosol. UDP-N-acetylmuramoyl-L-alanyl-D-glutamate synthetase (EC 6.3.2.9), encoded by WP_019034800.1.
- Meso-2,6-Diaminoheptanedioate + ATP + UDP-N-acetylmuramoyl-L-alanyl-D-glutamate -> ADP + H+ + Phosphate + UDP-N-acetylmuramoyl-L-alanyl-D-gamma-glutamyl-meso-2,6-diaminopimelate in the cytosol. UDP-N-acetylmuramoyl-L-alanyl-D-glutamyl-meso-2,6-diaminopimelate synthetase (EC 6.3.2.13), encoded by WP_019034601.1.
- D-Fructose 6-phosphate + L-Glutamine -> D-Glucosamine 6-phosphate + L-Glutamate in the cytosol. Glutamine-fructose-6-phosphate transaminase (EC 2.6.1.16), encoded by WP_009345199.1.
- D-Glucosamine 1-phosphate <-> D-Glucosamine 6-phosphate in the cytosol. Phosphoglucosamine mutase (EC 5.4.2.10), encoded by WP_019034491.1.
- D-Glutamate <-> L-Glutamate in the cytosol. Glutamate racemase (EC 5.1.1.3), encoded by WP_019034457.1.
- H2O + Two linked disacharide pentapeptide and tripeptide murein units (uncrosslinked, middle of chain) -> D-Alanine + Two linked disacharide tetrapeptide and tripeptide murein units (uncrosslinked, middle of chain) in the extracellular space. Murein D,D-carboxypeptidase (murein5p3p) (periplasm) (EC 3.4.16.4), encoded by WP_009346180.1.
- H2O + 1D-myo-Inositol 1-phosphate -> Myo-Inositol + Phosphate in the cytosol. Myo-inositol 1-phosphatase (EC 3.1.3.25), encoded by WP_019034472.1.
- 2 Undecaprenyl-diphospho-N-acetylmuramoyl-(N-acetylglucosamine)-L-ala-D-glu-meso-2,6-diaminopimeloyl-D-ala-D-ala -> 2 H+ + Two linked disacharide pentapeptide murein units (uncrosslinked, middle of chain) + 2 Undecaprenyl diphosphate in the extracellular space. Murein polymerizing transglycosylase, encoded by WP_009346038.1.
- Two linked disacharide pentapeptide murein units (uncrosslinked, middle of chain) -> D-Alanine + Two disacharide linked murein units, pentapeptide crosslinked tetrapeptide (A2pm->D-ala) (middle of chain) in the extracellular space. Murein crosslinking transpeptidase 1A:(A2pm->D-ala) (periplasm), encoded by WP_009346038.1.
- H2O + Two disacharide linked murein units, pentapeptide crosslinked tetrapeptide (A2pm->D-ala) (middle of chain) -> D-Alanine + Two disacharide linked murein units, tetrapeptide corsslinked tetrapeptide (A2pm->D-ala) (middle of chain) in the extracellular space. Murein D,D-carboxypeptidase (murein5px4p) (periplasm) (EC 3.4.16.4), encoded by WP_009346180.1.
- Two linked disacharide pentapeptide murein units (uncrosslinked, middle of chain) -> D-Alanyl-D-alanine + Two disacharide linked murein units, pentapeptide corsslinked tripeptide (A2pm->A2pm) (middle of chain) in the extracellular space. Murein crosslinking transpeptidase 1B:(A2pm->A2pm) (periplasm), encoded by WP_009346038.1.
- H2O + Two linked disacharide pentapeptide murein units (uncrosslinked, middle of chain) -> D-Alanine + Two linked disacharide pentapeptide and tetrapeptide murein units (uncrosslinked, middle of chain) in the extracellular space. Murein D,D-carboxypeptidase (murein5p5p) (periplasm) (EC 3.4.16.4), encoded by WP_009346180.1.
- H2O + Two linked disacharide pentapeptide and tetrapeptide murein units (uncrosslinked, middle of chain) -> D-Alanine + Two linked disacharide tetrapeptide murein units (uncrosslinked, middle of chain) in the extracellular space. Murein D,D-carboxypeptidase (murein5p4p) (periplasm) (EC 3.4.16.4), encoded by WP_009346180.1.
- Two linked disacharide pentapeptide murein units (uncrosslinked, middle of chain) + Undecaprenyl-diphospho-N-acetylmuramoyl-(N-acetylglucosamine)-L-ala-D-glu-meso-2,6-diaminopimeloyl-D-ala-D-ala -> H+ + Three linked disacharide pentapeptide murein units (uncrosslinked, middle of chain) + Undecaprenyl diphosphate in the extracellular space. Murein polymerizing transglycosylase 2 (three linked units), encoded by WP_009346038.1.
- Three linked disacharide pentapeptide murein units (uncrosslinked, middle of chain) -> 2 D-Alanine + Three disacharide linked murein units (pentapeptide crosslinked tetrapeptide (A2pm->D-ala) tetrapeptide corsslinked tetrapeptide (A2pm->D-ala)) (middle of chain) in the extracellular space. Murein crosslinking transpeptidase 1A:(A2pm->D-ala) (periplasm), encoded by WP_009346038.1.
- H2O + Three disacharide linked murein units (pentapeptide crosslinked tetrapeptide (A2pm->D-ala) tetrapeptide corsslinked tetrapeptide (A2pm->D-ala)) (middle of chain) -> D-Alanine + Three disacharide linked murein units (tetrapeptide crosslinked tetrapeptide (A2pm->D-ala) & tetrapeptide corsslinked tetrapeptide (A2pm->D-ala)) (middle of chain) in the extracellular space. Murein D,D-carboxypeptidase (murein5px4px4p) (periplasm) (EC 3.4.16.4), encoded by WP_009346180.1.
- H2O + Undecaprenyl diphosphate -> H+ + Phosphate + Undecaprenyl phosphate in the extracellular space. Undecaprenyl-diphosphatase (periplasm), encoded by WP_019035054.1.
- H2O + Undecaprenyl diphosphate -> H+ + Phosphate + Undecaprenyl phosphate in the cytosol. Undecaprenyl-diphosphatase, encoded by WP_019034169.1 or WP_019035054.1.

Genes: WP_019034737.1, WP_009345812.1, WP_019034735.1, WP_026302275.1, WP_019034732.1, WP_019034736.1, WP_004824416.1, WP_019034733.1, WP_009346313.1, WP_004824176.1, WP_009345199.1, WP_019034457.1, WP_009346038.1, WP_009346180.1, WP_019034472.1, WP_019034801.1, WP_019034491.1, WP_019034601.1, WP_019035260.1, WP_009345077.1, WP_019034800.1, WP_019034722.1, WP_019034212.1, WP_019034169.1, WP_019035054.1, WP_019034661.1